methyl ketone biosynthesis (engineered) in an organism or community that the file does not name
Subsystem of B_wexlerae (DriesClose/Validation-PaRMMoSaHN), a genome-scale metabolic model of an organism or community that the file does not name. It holds 15 reactions and 2 genes.

1. (S)-3-Hydroxyhexadecanoyl-CoA:NAD+ oxidoreductase, EC 1.1.1.211
   NAD + (S)-3-Hydroxyhexadecanoyl-CoA <-> H+ + NADH + 3-Oxopalmitoyl-CoA  (cytosol)
   Genes: KMAKEL_15475

2. (S)-3-Hydroxydodecanoyl-CoA:NAD+ oxidoreductase, EC 1.1.1.211
   NAD + (S)-3-Hydroxydodecanoyl-CoA <-> H+ + NADH + 3-Oxododecanoyl-CoA  (cytosol)
   Genes: KMAKEL_15475

3. (S)-Hydroxydecanoyl-CoA:NAD+ oxidoreductase, EC 1.1.1.211
   NAD + (S)-Hydroxydecanoyl-CoA <-> H+ + NADH + 3-Oxodecanoyl-CoA  (cytosol)
   Genes: KMAKEL_15475

4. (S)-Hydroxyoctanoyl-CoA:NAD+ oxidoreductase, EC 1.1.1.211
   NAD + (S)-Hydroxyoctanoyl-CoA <-> H+ + NADH + 3-Oxooctanoyl-CoA  (cytosol)
   Genes: KMAKEL_15475

5. (S)-Hydroxyhexanoyl-CoA:NAD+ oxidoreductase, EC 1.1.1.211
   NAD + (S)-Hydroxyhexanoyl-CoA <-> H+ + NADH + 3-Oxohexanoyl-CoA  (cytosol)
   Genes: KMAKEL_15475

6. (3S)-3-Hydroxyacyl-CoA:NAD+ oxidoreductase, EC 1.1.1.211
   NAD + (S)-3-Hydroxyacyl-CoA <-> H+ + NADH + 3-Oxoacyl-CoA  (cytosol)
   Genes: KMAKEL_15475

7. (S)-3-Hydroxytetradecanoyl-CoA:NAD+ oxidoreductase, EC 1.1.1.211
   H+ + NADH + 3-Oxotetradecanoyl-CoA -> NAD + (S)-3-Hydroxytetradecanoyl-CoA  (cytosol)
   Genes: KMAKEL_15475

8. rxn07680, EC 1.1.1.211
   NAD + 3-Hydroxy-OPC8-CoA <-> H+ + NADH + 3-Oxo-OPC8-CoA  (cytosol)
   Genes: KMAKEL_15475

9. rxn07684, EC 1.1.1.211
   NAD + 3-Hydroxy-OPC6-CoA <-> H+ + NADH + 3-Oxo-OPC6-CoA  (cytosol)
   Genes: KMAKEL_15475

10. rxn07688, EC 1.1.1.211
   NAD + 3-Hydroxy-OPC4-CoA <-> H+ + NADH + 3-Oxo-OPC4-CoA  (cytosol)
   Genes: KMAKEL_15475

11. acyl-CoA oxidase (octadecanoyl-CoA), peroxisomal, EC 1.3.3.6
   H+ + O2 + strcoa -> H2O2 + (2E)-Octadecenoyl-CoA  (cytosol)
   Genes: KMAKEL_15255

12. acyl-CoA oxidase (hexadecanoyl-CoA), peroxisomal, EC 1.3.3.6
   O2 + Palmitoyl-CoA -> H2O2 + (2E)-Hexadecenoyl-CoA  (cytosol)
   Genes: KMAKEL_15255

13. acyl-CoA oxidase, EC 1.3.3.6
   O2 + Myristoyl-CoA -> H2O2 + (2E)-Tetradecenoyl-CoA  (cytosol)
   Genes: KMAKEL_15255

14. acyl-CoA oxidase (dodecanoyl-CoA), peroxisomal, EC 1.3.3.6
   O2 + Lauroyl-CoA -> H2O2 + (2E)-Dodecenoyl-CoA  (cytosol)
   Genes: KMAKEL_15255

15. acyl-CoA oxidase (decanoyl-CoA), peroxisomal, EC 1.3.3.6
   O2 + Decanoyl-CoA -> H2O2 + (2E)-Decenoyl-CoA  (cytosol)
   Genes: KMAKEL_15255